C_acetobutylicum (DriesClose/Validation-PaRMMoSaHN): NAD salvage pathway I (PNC VI cycle)
Organism: an organism or community that the file does not name
11 reactions and 11 genes.

reaction | equation | compartment | EC | gene rule | PMID
NAD+ phosphohydrolase | H2O + NAD -> 2 H+ + AMP + Nicotinamide ribonucleotide | cytosol | 3.6.1.23, 3.6.1.9, 3.6.1.19 | BCPNCO_06515 or BCPNCO_07435 or BCPNCO_16420 or BCPNCO_17355 | -
ATP:nicotinamide-nucleotide adenylyltransferase | ATP + Nicotinamide ribonucleotide <-> PPi + NAD | cytosol | 2.7.7.18 | BCPNCO_06625 | -
NADP+ glycohydrolase | H2O + NADP -> Nicotinamide + ADPribose 2'-phosphate | cytosol | 3.2.2.14, 3.2.2.6 | - | -
Nicotinamide amidohydrolase | H2O + Nicotinamide -> NH3 + Niacin | cytosol | 3.5.1.19 | BCPNCO_13700 or BCPNCO_15220 | -
Nicotinate D-ribonucleotide:diphosphate phosphoribosyltransferase | PRPP + Niacin -> PPi + Nicotinate ribonucleotide | cytosol | 6.3.4.21, 2.4.2.11 | BCPNCO_05300 or BCPNCO_09195 | -
ATP:nicotinamide-nucleotide adenylyltransferase | ATP + Nicotinate ribonucleotide <-> PPi + Deamido-NAD | cytosol | 2.7.7.18 | BCPNCO_06625 | -
deamido-NAD+:ammonia ligase (AMP-forming) | NH3 + ATP + Deamido-NAD -> PPi + 2 H+ + NAD + AMP | cytosol | 6.3.5.1 | BCPNCO_05540 or BCPNCO_09205 | -
Deamido-NAD+:L-glutamine amido-ligase (AMP-forming) | H2O + ATP + L-Glutamine + Deamido-NAD -> PPi + 2 H+ + NAD + L-Glutamate + AMP | cytosol | 6.3.5.1 | BCPNCO_05540 or BCPNCO_09205 | -
Deamino-NAD+ nucleotidohydrolase | H2O + Deamido-NAD -> 2 H+ + AMP + Nicotinate ribonucleotide | cytosol | 3.6.1.23, 3.6.1.9, 3.6.1.19 | BCPNCO_06515 or BCPNCO_07435 or BCPNCO_16420 or BCPNCO_17355 | -
nicotinic acid mononucleotide pyrophosphorylase | H2O + ATP + PRPP + Niacin -> PPi + Phosphate + H+ + ADP + Nicotinate ribonucleotide | cytosol | 6.3.4.21, 2.4.2.11 | BCPNCO_05300 or BCPNCO_09195 | -
NAD+ glycohydrolase | H2O + NAD -> H+ + Nicotinamide + ADPribose | cytosol | 3.2.2.14, 3.2.2.6 | - | -

Genes: BCPNCO_06515, BCPNCO_07435, BCPNCO_16420, BCPNCO_17355, BCPNCO_06625, BCPNCO_05540, BCPNCO_09205, BCPNCO_13700, BCPNCO_15220, BCPNCO_05300, BCPNCO_09195